One subsystem of a_aceti (swaldherr/dfba-microbedesign-leuven2023), a genome-scale metabolic model of Acetobacter aceti: 9 reactions and 16 genes.
The model file names no subsystems; reactions are grouped by the subsystem or pathway that their identifiers have in BiGG, VMH, KEGG or MetaCyc, so a group may be only a fragment of its pathway.

1. ATP:4-amino-5-hydroxymethyl-2-methylpyrimidine 5-phosphotransferase, EC 2.7.1.49
   ATP + Toxopyrimidine -> ADP + H+ + 4-Amino-5-phosphomethyl-2-methylpyrimidine  (cytosol)
   Genes: fig|435.5.peg.292 or A0U92_01255

2. ATP:4-amino-2-methyl-5-phosphomethylpyrimidine phosphotransferase, EC 2.7.4.7
   ATP + H+ + 4-Amino-5-phosphomethyl-2-methylpyrimidine -> ADP + 4-Amino-2-methyl-5-diphosphomethylpyrimidine  (cytosol)
   Genes: fig|435.5.peg.292 or A0U92_01255

3. 2-methyl-4-amino-5-hydroxymethylpyrimidine-diphosphate:4-methyl-5-(2-phosphoethyl)-thiazole 2-methyl-4-aminopyridine-5-methenyltransferase, EC 2.5.1.3
   4-Methyl-5--2-phosphoethyl-thiazole + 4-Amino-2-methyl-5-diphosphomethylpyrimidine -> PPi + Thiamine phosphate  (cytosol)
   Genes: fig|435.5.peg.1972 or A0U92_08630 or fig|435.5.peg.2146 or A0U92_09410

4. ATP:thiamin-phosphate phosphotransferase, EC 2.7.4.16
   ATP + H+ + Thiamine phosphate -> ADP + TPP  (cytosol)
   Genes: fig|435.5.peg.1166 or A0U92_05075

5. thiamine-phosphate diphosphorylase, EC 2.5.1.3
   2 H+ + 4-Amino-2-methyl-5-diphosphomethylpyrimidine + 2-(2-Carboxy-4-methylthiazol-5-yl)ethyl phosphate -> CO2 + PPi + Thiamine phosphate  (cytosol)
   Genes: fig|435.5.peg.1972 or A0U92_08630 or fig|435.5.peg.2146 or A0U92_09410

6. thiC (gene name), EC 4.1.99.17
   S-Adenosyl-L-methionine + AIR <-> Formate + L-Methionine + H+ + CO + 4-Amino-5-phosphomethyl-2-methylpyrimidine + 5'-Deoxyadenosine  (cytosol)
   Genes: fig|435.5.peg.3652 or A0U92_16080

7. 1-Deoxy-D-xylulose-5-phosphate pyruvate-lyase (carboxylating), EC 2.2.1.7
   Pyruvate + H+ + Glyceraldehyde3-phosphate -> CO2 + 1-deoxy-D-xylulose5-phosphate  (cytosol)
   Genes: fig|435.5.peg.2254 or A0U92_09905 or fig|435.5.peg.2946 or A0U92_13010

8. glycine oxidase, EC 1.4.3.19
   O2 + Glycine -> H2O2 + Iminoglycine  (cytosol)
   Genes: fig|435.5.peg.2142 or A0U92_09395

9. ATP:thiamine phosphotransferase, EC 2.7.1.89
   ATP + Thiamin -> ADP + H+ + Thiamine phosphate  (cytosol)

Subsystem: Thiamine metabolism